A KEGG organism pathway
Organism: Methylocystis parvus (Prokaryotes > Bacteria > Alphaproteobacteria > Methylocystis)
Projected from a reference pathway through KEGG orthologs, so not all of it need apply to this organism.
Only part of this genome's gene assignments is listed here.

[Reaction sequence 1]
Step 1: D-Fructose 6-phosphate => D-Glucosamine 6-phosphate. L-Glutamine + D-Fructose 6-phosphate <=> L-Glutamate + D-Glucosamine 6-phosphate (R00768, EC 2.6.1.16). Catalysed by glutamine---fructose-6-phosphate transaminase (isomerizing): glmS (F7D14_12875).
Step 2: D-Glucosamine 6-phosphate => alpha-D-Glucosamine 1-phosphate. alpha-D-Glucosamine 1-phosphate <=> D-Glucosamine 6-phosphate (R02060, EC 5.4.2.10). Catalysed by phosphoglucosamine mutase: F7D14_17955.
Step 3: alpha-D-Glucosamine 1-phosphate => N-Acetyl-alpha-D-glucosamine 1-phosphate. Acetyl-CoA + alpha-D-Glucosamine 1-phosphate <=> CoA + N-Acetyl-alpha-D-glucosamine 1-phosphate (R05332, EC 2.3.1.157). Catalysed by bifunctional UDP-N-acetylglucosamine pyrophosphorylase / glucosamine-1-phosphate N-acetyltransferase: glmU (F7D14_12870).
Step 4: N-Acetyl-alpha-D-glucosamine 1-phosphate => UDP-N-acetyl-alpha-D-glucosamine. UTP + N-Acetyl-alpha-D-glucosamine 1-phosphate <=> Diphosphate + UDP-N-acetyl-alpha-D-glucosamine (R00416, EC 2.7.7.23). Catalysed by bifunctional UDP-N-acetylglucosamine pyrophosphorylase / glucosamine-1-phosphate N-acetyltransferase: glmU.
Step 5: UDP-N-acetyl-alpha-D-glucosamine => UDP-N-acetyl-3-(1-carboxyvinyl)-D-glucosamine. Phosphoenolpyruvate + UDP-N-acetyl-alpha-D-glucosamine <=> UDP-N-acetyl-3-(1-carboxyvinyl)-D-glucosamine + Orthophosphate (R00660, EC 2.5.1.7). Catalysed by UDP-N-acetylglucosamine 1-carboxyvinyltransferase: murA (F7D14_09250).
Step 6: UDP-N-acetyl-3-(1-carboxyvinyl)-D-glucosamine => UDP-N-acetylmuramate. UDP-N-acetylmuramate + NAD+ <=> UDP-N-acetyl-3-(1-carboxyvinyl)-D-glucosamine + NADH + H+ (R03191, EC 1.3.1.98). Catalysed by UDP-N-acetylmuramate dehydrogenase: murB (F7D14_13000). Alternatively: UDP-N-acetylmuramate + NADP+ <=> UDP-N-acetyl-3-(1-carboxyvinyl)-D-glucosamine + NADPH + H+ (R03192, EC 1.3.1.98). Catalysed by UDP-N-acetylmuramate dehydrogenase: murB.

[Reaction sequence 2]
Step 1: D-Fructose 6-phosphate <=> D-Mannose 6-phosphate. D-Mannose 6-phosphate <=> D-Fructose 6-phosphate (R00772, EC 5.3.1.8). Catalysed by mannose-1-phosphate guanylyltransferase / mannose-6-phosphate isomerase: F7D14_05615.
Step 2: D-Mannose 6-phosphate <=> D-Mannose 1-phosphate (R01818, EC 5.4.2.8). Catalysed by phosphomannomutase / phosphoglucomutase: F7D14_14180.
Step 3: D-Mannose 1-phosphate => GDP-mannose. GTP + D-Mannose 1-phosphate <=> Diphosphate + GDP-mannose (R00885, EC 2.7.7.13). Catalysed by mannose-1-phosphate guanylyltransferase / mannose-6-phosphate isomerase: F7D14_05615.
Step 4: GDP-mannose => GDP-4-dehydro-6-deoxy-D-mannose. GDP-mannose <=> GDP-4-dehydro-6-deoxy-D-mannose + H2O (R00888, EC 4.2.1.47). Catalysed by GDPmannose 4,6-dehydratase: gmd (F7D14_06750).
Step 5: GDP-4-dehydro-6-deoxy-D-mannose => GDP-4-amino-4,6-dideoxy-alpha-D-mannose. GDP-4-amino-4,6-dideoxy-alpha-D-mannose + 2-Oxoglutarate <=> GDP-4-dehydro-6-deoxy-D-mannose + L-Glutamate (R10460, EC 2.6.1.102). Catalysed by perosamine synthetase: F7D14_19085.

[Reaction sequence 3]
Step 1: D-Glucose 1-phosphate => dTDP-glucose. dTTP + D-Glucose 1-phosphate <=> Diphosphate + dTDP-glucose (R02328, EC 2.7.7.24). Catalysed by glucose-1-phosphate thymidylyltransferase: rfbA (F7D14_09770).
Step 2: dTDP-glucose => dTDP-4-oxo-6-deoxy-D-glucose. dTDP-glucose <=> dTDP-4-oxo-6-deoxy-D-glucose + H2O (R06513, EC 4.2.1.46). Catalysed by dTDP-glucose 4,6-dehydratase: rfbB (F7D14_09785).
Step 3: dTDP-4-oxo-6-deoxy-D-glucose <=> dTDP-4-dehydro-beta-L-rhamnose (R06514, EC 5.1.3.13). Catalysed by dTDP-4-dehydrorhamnose 3,5-epimerase: rfbC (F7D14_09780).
Step 4: dTDP-4-dehydro-beta-L-rhamnose => dTDP-L-rhamnose. dTDP-L-rhamnose + NADP+ <=> dTDP-4-dehydro-beta-L-rhamnose + NADPH + H+ (R02777, EC 1.1.1.133). Catalysed by dTDP-4-dehydrorhamnose reductase: F7D14_06910, rfbD (F7D14_07885), rfbD (F7D14_09775).

[Reaction sequence 4]
Step 1: GDP-mannose => GDP-4-dehydro-6-deoxy-D-mannose. Reaction R00888 (gmd), as in step 4 of reaction sequence 2.
Step 2: GDP-4-dehydro-6-deoxy-D-mannose => GDP-6-deoxy-D-mannose. GDP-6-deoxy-D-mannose + NAD+ <=> GDP-4-dehydro-6-deoxy-D-mannose + NADH + H+ (R03397, EC 1.1.1.281). Catalysed by GDP-4-dehydro-6-deoxy-D-mannose reductase: F7D14_06745. Alternatively: GDP-6-deoxy-D-mannose + NADP+ <=> GDP-4-dehydro-6-deoxy-D-mannose + NADPH + H+ (R03399, EC 1.1.1.281). Catalysed by GDP-4-dehydro-6-deoxy-D-mannose reductase: F7D14_06745.

[Reaction sequence 5]
Step 1: alpha-D-Galactose => alpha-D-Galactose 1-phosphate. ATP + alpha-D-Galactose <=> ADP + alpha-D-Galactose 1-phosphate (R01092, EC 2.7.1.6). Catalysed by galactokinase: galK (F7D14_01840).
Step 2: alpha-D-Galactose 1-phosphate => UDP-alpha-D-galactose. UDP-glucose + alpha-D-Galactose 1-phosphate <=> D-Glucose 1-phosphate + UDP-alpha-D-galactose (R00955, EC 2.7.7.12). Catalysed by UDPglucose--hexose-1-phosphate uridylyltransferase: F7D14_01845.

[Reaction sequence 6]
Step 1: UDP-glucose => UDP-glucuronate. UDP-glucose + H2O + 2 NAD+ <=> UDP-glucuronate + 2 NADH + 2 H+ (R00286, EC 1.1.1.22). Catalysed by UDPglucose 6-dehydrogenase: F7D14_07890, F7D14_09025.
Step 2: UDP-glucuronate <=> UDP-D-galacturonate (R01385, EC 5.1.3.6). Catalysed by UDP-glucuronate 4-epimerase: F7D14_05370.

[Reaction sequence 7]
Step 1: UDP-glucose <=> UDP-alpha-D-galactose (R00291, EC 5.1.3.2). Catalysed by UDP-glucose 4-epimerase: galE (F7D14_03675).
Step 2: UDP-alpha-D-galactose <=> UDP-alpha-D-galactofuranose (R00505, EC 5.4.99.9). Catalysed by UDP-galactopyranose mutase: F7D14_15935.

[Reaction sequence 8 (genes listed for only part of it)]
Step 1: 1,6-Anhydro-N-acetyl-beta-muramate => N-Acetylmuramic acid 6-phosphate. ATP + 1,6-Anhydro-N-acetyl-beta-muramate + H2O <=> ADP + N-Acetylmuramic acid 6-phosphate (R12755, EC 2.7.1.170). Catalysed by anhydro-N-acetylmuramic acid kinase: F7D14_15255.
Step 2: N-Acetylmuramic acid 6-phosphate => N-Acetylmuramate. Reaction R11785.
Step 3: N-Acetylmuramate => N-Acetylmuramic acid alpha-1-phosphate. N-Acetylmuramate + ATP <=> N-Acetylmuramic acid alpha-1-phosphate + ADP (R11024, EC 2.7.1.221). Catalysed by N-acetylmuramate 1-kinase: F7D14_00645.
Step 4: N-Acetylmuramic acid alpha-1-phosphate => UDP-N-acetylmuramate. N-Acetylmuramic acid alpha-1-phosphate + UTP <=> UDP-N-acetylmuramate + Diphosphate (R11025, EC 2.7.7.99). Catalysed by N-acetyl-alpha-D-muramate 1-phosphate uridylyltransferase: F7D14_00640.

[Reaction sequence 9 (genes listed for only part of it)]
Step 1: D-Ribulose 5-phosphate => D-Arabinose 5-phosphate. Reaction R01530.
Step 2: D-Arabinose 5-phosphate => 3-Deoxy-D-manno-octulosonate 8-phosphate. 3-Deoxy-D-manno-octulosonate 8-phosphate + Orthophosphate <=> Phosphoenolpyruvate + D-Arabinose 5-phosphate + H2O (R03254, EC 2.5.1.55). Catalysed by 2-dehydro-3-deoxyphosphooctonate aldolase (KDO 8-P synthase): kdsA (F7D14_02410).
Step 3: 3-Deoxy-D-manno-octulosonate 8-phosphate => 3-Deoxy-D-manno-octulosonate. Reaction R03350.
Step 4: 3-Deoxy-D-manno-octulosonate => CMP-3-deoxy-D-manno-octulosonate. CTP + 3-Deoxy-D-manno-octulosonate <=> Diphosphate + CMP-3-deoxy-D-manno-octulosonate (R03351, EC 2.7.7.38). Catalysed by 3-deoxy-manno-octulosonate cytidylyltransferase (CMP-KDO synthetase): F7D14_18440.

[Reaction sequence 10 (genes listed for only part of it)]
Step 1: alpha-D-Glucose => alpha-D-Glucose 6-phosphate. Reaction R01786 or R02189.
Step 2: alpha-D-Glucose 6-phosphate => D-Glucose 1-phosphate. D-Glucose 1-phosphate <=> alpha-D-Glucose 6-phosphate (R00959, EC 5.4.2.2). Catalysed by phosphoglucomutase: F7D14_13095; phosphomannomutase / phosphoglucomutase: F7D14_14180.
Step 3: D-Glucose 1-phosphate => UDP-glucose. UTP + D-Glucose 1-phosphate <=> Diphosphate + UDP-glucose (R00289, EC 2.7.7.9). Catalysed by UTP--glucose-1-phosphate uridylyltransferase: galU (F7D14_03680).

[Further reactions]
- Sedoheptulose 7-phosphate <=> D-glycero-beta-D-manno-Heptose 7-phosphate (R05645, EC 5.3.1.28). Catalysed by D-sedoheptulose 7-phosphate isomerase: F7D14_21605.
- Sedoheptulose 7-phosphate <=> D-glycero-alpha-D-manno-Heptose 7-phosphate (R09769, EC 5.3.1.28). Catalysed by D-sedoheptulose 7-phosphate isomerase: F7D14_21605.
- D-Glucose 1-phosphate => ADP-glucose. ATP + D-Glucose 1-phosphate <=> Diphosphate + ADP-glucose (R00948, EC 2.7.7.27). Catalysed by glucose-1-phosphate adenylyltransferase: glgC (F7D14_06700).
- GDP-mannose => GDP-D-mannuronate. GDP-mannose + H2O + 2 NAD+ <=> GDP-D-mannuronate + 2 NADH + 2 H+ (R00880, EC 1.1.1.132). Catalysed by GDP-mannose 6-dehydrogenase: F7D14_18240.
- alpha-D-Glucose 6-phosphate <=> D-Fructose 6-phosphate (R13199, EC 5.3.1.9). Catalysed by glucose-6-phosphate isomerase: F7D14_00830.
- UDP-L-arabinose <=> UDP-L-arabinofuranose (R09009, EC 5.4.99.9). Catalysed by UDP-galactopyranose mutase: F7D14_15935.
- N-Acetyl-D-glucosamine => N-Acetyl-alpha-D-glucosamine 1-phosphate. N-Acetyl-D-glucosamine + ATP <=> N-Acetyl-alpha-D-glucosamine 1-phosphate + ADP (R08968, EC 2.7.1.162, 2.7.1.-). Catalysed by N-acetylmuramate 1-kinase: F7D14_00645.
- D-Fructose => D-Fructose 6-phosphate. ATP + D-Fructose <=> ADP + D-Fructose 6-phosphate (R00760, EC 2.7.1.4). Catalysed by fructokinase: F7D14_12505.

This pathway is Biosynthesis of nucleotide sugars - Methylocystis parvus.
KEGG pathway mpar01250
Class: Pathway map

[Modules complete in this genome]
- UDP-Gal biosynthesis, Gal => UDP-Gal (M00554)
- dTDP-L-Rha biosynthesis, Glc-1P => dTDP-L-Rha (M00793)
- UDP-GlcNAc biosynthesis, prokaryotes, Fru-6P => UDP-GlcNAc (M00909)
- UDP-MurNAc biosynthesis, Fru-6P => UDP-MurNAc (M00995)
- UDP-GlcA/GalA biosynthesis, UDP-Glc => UDP-GlcA => UDP-GalA (M00999)
- GDP-D-Rha4N biosynthesis, Fru-6P => GDP-D-Rha4N (M01006)
- UDP-Galf biosynthesis, UDP-Glc => UDP-Galf (M01004)
- GDP-Man biosynthesis, Fru-6P => GDP-Man (M01000)
- GDP-D-Rha biosynthesis, GDP-Man => GDP-D-Rha (M01018)
